cerevisiaeMod1accoa (notblank/Sacaromises-B-and-C): Glycerolipid metabolism
Organism: Saccharomyces cerevisiae S288C
8 reactions and 13 genes.
The model file names no subsystems; reactions are grouped by the subsystem or pathway that their identifiers have in BiGG, VMH, KEGG or MetaCyc, so a group may be only a fragment of its pathway.

1. Alcohol dehydrogenase  glycerol  NADP, EC 1.1.1.2, 1.1.1.21, 1.1.1.372
   D-Glyceraldehyde + H+ + Nicotinamide adenine dinucleotide phosphate - reduced -> Glycerol + Nicotinamide adenine dinucleotide phosphate  (cytosol)
   Genes: GRE3 or YPR1

2. Glycerol dehydrogenase  NADP dependent, EC 1.1.1.156
   Glycerol + Nicotinamide adenine dinucleotide phosphate -> Dihydroxyacetone + H+ + Nicotinamide adenine dinucleotide phosphate - reduced  (cytosol)
   Genes: GCY1

3. Dihydroxyacetone kinase, EC 2.7.1.29
   ATP + Dihydroxyacetone -> ADP + Dihydroxyacetone phosphate + H+  (cytosol)
   Genes: DAK1 or DAK2

4. Glycerol 3 phosphate dehydrogenase  NAD   mitochondrial, EC 1.1.1.8, 1.1.1.94
   Dihydroxyacetone phosphate + H+ + Nicotinamide adenine dinucleotide - reduced -> Glycerol 3-phosphate + Nicotinamide adenine dinucleotide  (mitochondria)
   Genes: GPD2

5. Glycerol 3 phosphate dehydrogenase  FAD   mitochondrial, EC 1.1.5.3, 1.1.99.5
   Flavin adenine dinucleotide oxidized + Glycerol 3-phosphate -> Dihydroxyacetone phosphate + Flavin adenine dinucleotide reduced  (mitochondria)
   Genes: GUT2

6. Phosphatidylcholine diacylglycerol acyltransferase
   1 2 Diacylglycerol yeast specific + Phosphatidylcholine yeast specific -> 1 Acyl sn glycerol 3 phosphocholine yeast specific + Triglyceride yeast specific  (cytosol)
   Genes: LRO1

7. Triacylglycerol lipase  yeast specific
   H2O + 0.01 Triglyceride yeast specific -> 0.01 1 2 Diacylglycerol yeast specific + 0.02 Decanoate (n-C10:0) + 0.06 Dodecanoate (n-C12:0) + H+ + 0.27 Hexadecanoate (n-C16:0) + 0.17 Hexadecenoate (n-C16:1) + 0.05 Octadecanoate (n-C18:0) + 0.24 Octadecenoate (n-C18:1) + 0.09 Octadecadienoate n C182 + 0.1 Tetradecanoate (n-C14:0)  (cytosol)
   Genes: TGL2 or TGL3

8. Triglycerol synthesis
   0.01 1 2 Diacylglycerol yeast specific + 0.02 Decanoyl-CoA (n-C10:0CoA) + 0.06 Dodecanoyl-CoA (n-C12:0CoA) + 0.17 Hexadecenoyl-CoA (n-C16:1CoA) + 0.09 Octadecynoyl CoA n C182CoA + 0.24 Octadecenoyl-CoA (n-C18:1CoA) + 0.27 Palmitoyl-CoA (n-C16:0CoA) + 0.05 Stearoyl-CoA (n-C18:0CoA) + 0.1 Tetradecanoyl-CoA (n-C14:0CoA) -> Coenzyme A + 0.01 Triglyceride yeast specific  (cytosol)
   Genes: DGA1 or ARE1 or ARE2